Pathway: Biosynthesis of cofactors - Penaeus chinensis (fleshy prawn)
KEGG pathway pchn01240
Organism: Penaeus chinensis (fleshy prawn) (Eukaryotes > Animals > other Arthropods > Crustaceans)
Projected from a reference pathway through KEGG orthologs, so not all of it need apply to this organism.
Class: Pathway map

Heme biosynthesis, animals and fungi, glycine => heme (module M00868, complete in this genome)
(1) Glycine => 5-Aminolevulinate. Succinyl-CoA + Glycine <=> 5-Aminolevulinate + CoA + CO2 (R00830, EC 2.3.1.37). Catalysed by 5-aminolevulinate synthase: Alas (125025010).
(2) 5-Aminolevulinate => Porphobilinogen. 2 5-Aminolevulinate <=> Porphobilinogen + 2 H2O (R00036, EC 4.2.1.24). Catalysed by porphobilinogen synthase: 125047496.
(3) Porphobilinogen => Hydroxymethylbilane. 4 Porphobilinogen + H2O <=> Hydroxymethylbilane + 4 Ammonia (R00084, EC 2.5.1.61). Catalysed by hydroxymethylbilane synthase: l(3)02640 (125039177).
(4) Hydroxymethylbilane => Uroporphyrinogen III. Hydroxymethylbilane <=> Uroporphyrinogen III + H2O (R03165, EC 4.2.1.75). Catalysed by uroporphyrinogen-III synthase: 125043187.
(5) Uroporphyrinogen III => Coproporphyrinogen III. Uroporphyrinogen III <=> Coproporphyrinogen III + 4 CO2 (R03197, EC 4.1.1.37). Catalysed by uroporphyrinogen decarboxylase: Urod (125025666).
(6) Coproporphyrinogen III => Protoporphyrinogen IX. Coproporphyrinogen III + Oxygen <=> Protoporphyrinogen IX + 2 CO2 + 2 H2O (R03220, EC 1.3.3.3). Catalysed by coproporphyrinogen III oxidase: Coprox (125026459).
(7) Protoporphyrinogen IX => Protoporphyrin. Protoporphyrinogen IX + 3 Oxygen <=> Protoporphyrin + 3 Hydrogen peroxide (R03222, EC 1.3.3.4). Catalysed by protoporphyrinogen/coproporphyrinogen III oxidase: Ppox (125038808).
(8) Protoporphyrin => Heme. Protoporphyrin + Fe2+ <=> Heme + 2 H+ (R00310, EC 4.98.1.1). Catalysed by protoporphyrin/coproporphyrin ferrochelatase: FeCH (125047738).

Ubiquinone biosynthesis, eukaryotes, 4-hydroxybenzoate + polyprenyl-PP => ubiquinone (module M00128, complete in this genome)
(1) 4-Hydroxybenzoate + all-trans-Polyprenyl diphosphate => 4-Hydroxy-3-polyprenylbenzoate. all-trans-Polyprenyl diphosphate + 4-Hydroxybenzoate <=> 4-Hydroxy-3-polyprenylbenzoate + Diphosphate (R05000, EC 2.5.1.39). Catalysed by 4-hydroxybenzoate polyprenyltransferase: Coq2 (125042575).
(2) 4-Hydroxy-3-polyprenylbenzoate => 3,4-Dihydroxy-5-polyprenylbenzoate. 4-Hydroxy-3-polyprenylbenzoate + 2 Reduced [2Fe-2S] ferredoxin + Oxygen + 2 H+ <=> 3,4-Dihydroxy-5-polyprenylbenzoate + 2 Oxidized [2Fe-2S] ferredoxin + H2O (R08770, EC 1.14.15.45). Catalysed by 4-hydroxy-3-polyprenylbenzoate 5-hydroxylase / 2-methoxy-6-polyprenylphenol 4-hydroxylase: Coq6 (125033401).
(3) 3,4-Dihydroxy-5-polyprenylbenzoate => 3-Methoxy-4-hydroxy-5-polyprenylbenzoate. 3,4-Dihydroxy-5-polyprenylbenzoate + S-Adenosyl-L-methionine <=> 3-Methoxy-4-hydroxy-5-polyprenylbenzoate + S-Adenosyl-L-homocysteine (R08771, EC 2.1.1.114). Catalysed by polyprenyldihydroxybenzoate methyltransferase / 3-demethylubiquinol 3-O-methyltransferase: 125028942.
(4) 3-Methoxy-4-hydroxy-5-polyprenylbenzoate => 2-Polyprenyl-6-methoxyphenol. 3-Methoxy-4-hydroxy-5-polyprenylbenzoate <=> 2-Polyprenyl-6-methoxyphenol + CO2 (R08772, EC 4.1.1.130). Catalysed by 4-hydroxy-3-methoxy-5-polyprenylbenzoate decarboxylase: Coq4 (125037374).
(5) 2-Polyprenyl-6-methoxyphenol => 2-Methoxy-6-all-trans-polyprenyl-1,4-benzoquinol. 2-Polyprenyl-6-methoxyphenol + 2 Reduced [2Fe-2S] ferredoxin + Oxygen + 2 H+ <=> 2-Methoxy-6-all-trans-polyprenyl-1,4-benzoquinol + 2 Oxidized [2Fe-2S] ferredoxin + H2O (R13426, EC 1.14.15.46). Catalysed by 4-hydroxy-3-polyprenylbenzoate 5-hydroxylase / 2-methoxy-6-polyprenylphenol 4-hydroxylase: Coq6.
(6) 2-Methoxy-6-all-trans-polyprenyl-1,4-benzoquinol => 5-Methoxy-2-methyl-3-(all-trans-polyprenyl)benzene-1,4-diol. S-Adenosyl-L-methionine + 2-Methoxy-6-all-trans-polyprenyl-1,4-benzoquinol <=> S-Adenosyl-L-homocysteine + 5-Methoxy-2-methyl-3-(all-trans-polyprenyl)benzene-1,4-diol (R09737, EC 2.1.1.201). Catalysed by 2-methoxy-6-polyprenyl-1,4-benzoquinol methylase: Coq5 (125027934).
(7) 5-Methoxy-2-methyl-3-(all-trans-polyprenyl)benzene-1,4-diol => 2-Polyprenyl-3-methyl-6-methoxy-1,4-benzoquinone. Reaction R13456. No gene is listed for this step.
(8) 2-Polyprenyl-3-methyl-6-methoxy-1,4-benzoquinone => 2-Polyprenyl-3-methyl-5-hydroxy-6-methoxy-1,4-benzoquinone. 2-Polyprenyl-3-methyl-6-methoxy-1,4-benzoquinone + NADH + Oxygen <=> 2-Polyprenyl-3-methyl-5-hydroxy-6-methoxy-1,4-benzoquinone + NAD+ + H2O (R13408, EC 1.14.13.253). Catalysed by 3-demethoxyubiquinone 3-hydroxylase (NADH): Coq7 (125032680).
(9) 2-Polyprenyl-3-methyl-5-hydroxy-6-methoxy-1,4-benzoquinone => Ubiquinone. 2-Polyprenyl-3-methyl-5-hydroxy-6-methoxy-1,4-benzoquinone + S-Adenosyl-L-methionine <=> Ubiquinone + S-Adenosyl-L-homocysteine (R08781, EC 2.1.1.64). Catalysed by polyprenyldihydroxybenzoate methyltransferase / 3-demethylubiquinol 3-O-methyltransferase: 125028942.

Adenine ribonucleotide biosynthesis, IMP => ADP,ATP (module M00049, complete in this genome)
(1) IMP => N6-(1,2-Dicarboxyethyl)-AMP. GTP + IMP + L-Aspartate <=> GDP + Orthophosphate + N6-(1,2-Dicarboxyethyl)-AMP (R01135, EC 6.3.4.4). Catalysed by adenylosuccinate synthase: Adss (125035976).
(2) N6-(1,2-Dicarboxyethyl)-AMP => AMP. N6-(1,2-Dicarboxyethyl)-AMP <=> Fumarate + AMP (R01083, EC 4.3.2.2). Catalysed by adenylosuccinate lyase: Adsl (125028533).
(3) AMP => ADP. ATP + AMP <=> 2 ADP (R00127, EC 2.7.4.3). Catalysed by adenylate kinase: Ak1 (125034946), Ak2 (125047037); adenylate kinase: Ak6 (125030544). Alternatively: Nucleoside triphosphate + AMP <=> NDP + ADP (R00333, EC 2.7.4.10). Catalysed by nucleoside-triphosphate--adenylate kinase: Ak3 (125048186).
(4) ADP => ATP. ATP + NDP <=> ADP + Nucleoside triphosphate (R00331, EC 2.7.4.6). Catalysed by nucleoside-diphosphate kinase: nmdyn-D7 (125033376), awd (125039450), 125041447.

Pyrimidine ribonucleotide biosynthesis, UMP => UDP/UTP,CDP/CTP (module M00052, complete in this genome)
(1) UMP <=> UDP. ATP + UMP <=> ADP + UDP (R00158, EC 2.7.4.14). Catalysed by UMP-CMP kinase: 125037799, Dak1 (125038210).
(2) UDP <=> UTP. ATP + UDP <=> ADP + UTP (R00156, EC 2.7.4.6). Catalysed by nucleoside-diphosphate kinase: nmdyn-D7, awd, 125041447.
(3) UTP => CTP. ATP + UTP + Ammonia <=> ADP + Orthophosphate + CTP (R00571, EC 6.3.4.2). Catalysed by CTP synthase: Ctps (125041423). Alternatively: ATP + UTP + L-Glutamine + H2O <=> ADP + Orthophosphate + CTP + L-Glutamate (R00573, EC 6.3.4.2). Catalysed by CTP synthase: Ctps.
(4) CTP <=> CDP. ATP + CDP <=> ADP + CTP (R00570, EC 2.7.4.6). Catalysed by nucleoside-diphosphate kinase: nmdyn-D7, awd, 125041447.

C1-unit interconversion, eukaryotes (module M00141, complete in this genome)
(1) Tetrahydrofolate => 5,10-Methylenetetrahydrofolate. 5,10-Methylenetetrahydrofolate + Glycine + H2O <=> Tetrahydrofolate + L-Serine (R00945, EC 2.1.2.1). Catalysed by glycine hydroxymethyltransferase: Shmt (125037115), 125041862.
(2) 5,10-Methylenetetrahydrofolate <=> 5,10-Methenyltetrahydrofolate. 5,10-Methylenetetrahydrofolate + NADP+ <=> 5,10-Methenyltetrahydrofolate + NADPH (R01220, EC 1.5.1.5). Catalysed by methylenetetrahydrofolate dehydrogenase (NADP+) / methenyltetrahydrofolate cyclohydrolase / formyltetrahydrofolate synthetase: pug (125036036). Alternatively: 5,10-Methylenetetrahydrofolate + NAD+ <=> 5,10-Methenyltetrahydrofolate + NADH (R01218, EC 1.5.1.15). Catalysed by methylenetetrahydrofolate dehydrogenase(NAD+) / 5,10-methenyltetrahydrofolate cyclohydrolase: Nmdmc (125043890).
(3) 5,10-Methenyltetrahydrofolate <=> 10-Formyltetrahydrofolate. 5,10-Methenyltetrahydrofolate + H2O <=> 10-Formyltetrahydrofolate + H+ (R01655, EC 3.5.4.9). Catalysed by methylenetetrahydrofolate dehydrogenase (NADP+) / methenyltetrahydrofolate cyclohydrolase / formyltetrahydrofolate synthetase: pug; methylenetetrahydrofolate dehydrogenase(NAD+) / 5,10-methenyltetrahydrofolate cyclohydrolase: Nmdmc.
(4) 10-Formyltetrahydrofolate => Tetrahydrofolate. Tetrahydrofolate + Formate + ATP <=> ADP + Orthophosphate + 10-Formyltetrahydrofolate (R00943, EC 6.3.4.3). Catalysed by methylenetetrahydrofolate dehydrogenase (NADP+) / methenyltetrahydrofolate cyclohydrolase / formyltetrahydrofolate synthetase: pug.

Molybdenum cofactor biosynthesis, GTP => molybdenum cofactor (module M00880, complete in this genome)
(1) GTP => (8S)-3',8-Cyclo-7,8-dihydroguanosine 5'-triphosphate. GTP + S-Adenosyl-L-methionine + Reduced acceptor <=> (8S)-3',8-Cyclo-7,8-dihydroguanosine 5'-triphosphate + 5'-Deoxyadenosine + L-Methionine + Acceptor (R09394, EC 4.1.99.22). Catalysed by GTP 3',8-cyclase / cyclic pyranopterin monophosphate synthase: Mocs1 (125025036).
(2) (8S)-3',8-Cyclo-7,8-dihydroguanosine 5'-triphosphate => Precursor Z. (8S)-3',8-Cyclo-7,8-dihydroguanosine 5'-triphosphate + H2O <=> Precursor Z + Diphosphate (R11372, EC 4.6.1.17). Catalysed by GTP 3',8-cyclase / cyclic pyranopterin monophosphate synthase: Mocs1.
(3) Precursor Z => Molybdopterin. Precursor Z + 2 Thiocarboxy-[sulfur-carrier protein] <=> Molybdopterin + 2 Sulfur-carrier protein (R09395, EC 2.8.1.12). Catalysed by molybdopterin synthase catalytic subunit: 125028768.
(4) Molybdopterin => Adenylated molybdopterin. ATP + Molybdopterin <=> Diphosphate + Adenylated molybdopterin (R09726, EC 2.7.7.75). Catalysed by gephyrin: cin (125046764).
(5) Adenylated molybdopterin => Molybdoenzyme molybdenum cofactor. Adenylated molybdopterin + Molybdate <=> Molybdoenzyme molybdenum cofactor + AMP + H2O (R09735, EC 2.10.1.1). Catalysed by gephyrin: cin.

Lipoic acid biosynthesis, animals and bacteria, octanoyl-ACP => dihydrolipoyl-H => dihydrolipoyl-E2 (module M00883, complete in this genome)
(1) Octanoyl-[acp] => [Glycine cleavage system H]-N6-octanoyl-L-lysine. Octanoyl-[acp] + Glycine cleavage system H <=> [Glycine cleavage system H]-N6-octanoyl-L-lysine + Acyl-carrier protein (R12428, EC 2.3.1.181). Catalysed by lipoyl(octanoyl) transferase 2: Lipt2 (125045461).
(2) [Glycine cleavage system H]-N6-octanoyl-L-lysine => Dihydrolipoylprotein. [Glycine cleavage system H]-N6-octanoyl-L-lysine + [Fe-S] cluster scaffold protein carrying a [4Fe-4S]2+ cluster + 2 S-Adenosyl-L-methionine + 2 Reduced [2Fe-2S] ferredoxin + 8 H+ <=> Dihydrolipoylprotein + [Fe-S] cluster scaffold protein + 2 Hydrogen sulfide + 4 Fe2+ + 2 L-Methionine + 2 5'-Deoxyadenosine + 2 Oxidized [2Fe-2S] ferredoxin (R12424, EC 2.8.1.8). Catalysed by lipoyl synthase: Las (125034682).
(3) Dihydrolipoylprotein => Enzyme N6-(dihydrolipoyl)lysine. Dihydrolipoylprotein + Lipoyl-carrier protein E2 <=> Glycine cleavage system H + Enzyme N6-(dihydrolipoyl)lysine (R12432, EC 2.3.1.204). Catalysed by lipoyltransferase 1: Lipt1 (125026170).

Glutathione biosynthesis, glutamate => glutathione (module M00118, complete in this genome)
(1) L-Glutamate => gamma-L-Glutamyl-L-cysteine. ATP + L-Glutamate + L-Cysteine <=> ADP + Orthophosphate + gamma-L-Glutamyl-L-cysteine (R00894, EC 6.3.2.2). Catalysed by glutamate---cysteine ligase catalytic subunit: Gclc (125030927); glutamate---cysteine ligase regulatory subunit: Gclm (125045507).
(2) gamma-L-Glutamyl-L-cysteine => Glutathione. ATP + gamma-L-Glutamyl-L-cysteine + Glycine <=> ADP + Orthophosphate + Glutathione (R00497, EC 6.3.2.3). Catalysed by glutathione synthase: 125034509.

NAD biosynthesis, tryptophan => quinolinate => NAD (module M00912, partly present)
(1) L-Tryptophan => L-Formylkynurenine. L-Tryptophan + Oxygen <=> L-Formylkynurenine (R00678, EC 1.13.11.11). Catalysed by tryptophan 2,3-dioxygenase: vermilion (125031726).
(2) L-Formylkynurenine => L-Kynurenine. L-Formylkynurenine + H2O <=> Formate + L-Kynurenine (R01959, EC 3.5.1.9). Catalysed by arylformamidase: 125037103.
(3) L-Kynurenine => 3-Hydroxy-L-kynurenine. L-Kynurenine + Oxygen + NADPH + H+ <=> 3-Hydroxy-L-kynurenine + NADP+ + H2O (R01960, EC 1.14.13.9). Catalysed by kynurenine 3-monooxygenase: cn (125042719).
(4) 3-Hydroxy-L-kynurenine => 3-Hydroxyanthranilate. 3-Hydroxy-L-kynurenine + H2O <=> 3-Hydroxyanthranilate + L-Alanine (R02668, EC 3.7.1.3). Catalysed by kynureninase: 125025024, 125025096.
(5) 3-Hydroxyanthranilate => 2-Amino-3-carboxymuconate semialdehyde. 3-Hydroxyanthranilate + Oxygen <=> 2-Amino-3-carboxymuconate semialdehyde (R02665, EC 1.13.11.6). Catalysed by 3-hydroxyanthranilate 3,4-dioxygenase: 125027780.
(6) 2-Amino-3-carboxymuconate semialdehyde => Quinolinate. Quinolinate + H2O <=> 2-Amino-3-carboxymuconate semialdehyde (R04293). Non-enzymatic.
(7) Quinolinate => Nicotinate D-ribonucleotide. Reaction R03348. No gene is listed for this step.
(8) Nicotinate D-ribonucleotide => Deamino-NAD+. ATP + Nicotinate D-ribonucleotide <=> Diphosphate + Deamino-NAD+ (R03005, EC 2.7.7.1, 2.7.7.18). Catalysed by nicotinamide mononucleotide adenylyltransferase: Nmnat (125029184).
(9) Deamino-NAD+ => NAD+. ATP + Deamino-NAD+ + L-Glutamine + H2O <=> AMP + Diphosphate + NAD+ + L-Glutamate (R00257, EC 6.3.5.1). Catalysed by NAD+ synthase (glutamine-hydrolysing): 125024575, Nadsyn (125044676).

Ascorbate biosynthesis, animals, glucose-1P => ascorbate (module M00129, partly present)
(1) D-Glucose 1-phosphate => UDP-glucose. UTP + D-Glucose 1-phosphate <=> Diphosphate + UDP-glucose (R00289, EC 2.7.7.9). Catalysed by UTP--glucose-1-phosphate uridylyltransferase: 125027895, 125035160.
(2) UDP-glucose => UDP-glucuronate. UDP-glucose + H2O + 2 NAD+ <=> UDP-glucuronate + 2 NADH + 2 H+ (R00286, EC 1.1.1.22). Catalysed by UDPglucose 6-dehydrogenase: sgl (125034962).
(3) UDP-glucuronate => beta-D-Glucuronoside. UDP-glucuronate + ROH <=> UDP + beta-D-Glucuronoside (R01383, EC 2.4.1.17). Catalysed by glucuronosyltransferase: 125025905, 125025914, 125029824, 125031848, 125040736, 125040775, 125040776, 125040844, 125040916.
(4) beta-D-Glucuronoside => D-Glucuronate. H2O + beta-D-Glucuronoside <=> D-Glucuronate + Alcohol (R01478, EC 3.2.1.31). Catalysed by beta-glucuronidase: 125027527, 125027730.
(5) D-Glucuronate => L-Gulonate. L-Gulonate + NADP+ <=> D-Glucuronate + NADPH + H+ (R01481, EC 1.1.1.2). Catalysed by alcohol dehydrogenase (NADP+): 125032761, 125034013, 125034014, 125034542, 125034748.
(6) L-Gulonate => L-Gulono-1,4-lactone. L-Gulono-1,4-lactone + H2O <=> L-Gulonate (R02933, EC 3.1.1.17). Catalysed by gluconolactonase: 125037079, 125037113, 125037144, 125047265.
(7) L-Gulono-1,4-lactone => Ascorbate. Reaction R03184 then R00647 or R10053. No gene is listed for this step.

De novo pyrimidine biosynthesis, glutamine (+ PRPP) => UMP (module M00051, partly present)
(1) L-Glutamine => Carbamoyl phosphate. 2 ATP + L-Glutamine + HCO3- + H2O <=> 2 ADP + Orthophosphate + L-Glutamate + Carbamoyl phosphate (R00575, EC 6.3.5.5). Catalysed by carbamoyl-phosphate synthase / aspartate carbamoyltransferase / dihydroorotase: rudimentary (125029953).
(2) Carbamoyl phosphate => N-Carbamoyl-L-aspartate. Carbamoyl phosphate + L-Aspartate <=> Orthophosphate + N-Carbamoyl-L-aspartate (R01397, EC 2.1.3.2). Catalysed by carbamoyl-phosphate synthase / aspartate carbamoyltransferase / dihydroorotase: rudimentary.
(3) N-Carbamoyl-L-aspartate => (S)-Dihydroorotate. (S)-Dihydroorotate + H2O <=> N-Carbamoyl-L-aspartate (R01993, EC 3.5.2.3). Catalysed by carbamoyl-phosphate synthase / aspartate carbamoyltransferase / dihydroorotase: rudimentary.
(4) (S)-Dihydroorotate => Orotate. (S)-Dihydroorotate + Quinone <=> Orotate + Hydroquinone (R01868, EC 1.3.5.2). Catalysed by dihydroorotate dehydrogenase: Dhod (125025903), 125025956.
(5) Orotate + 5-Phospho-alpha-D-ribose 1-diphosphate => Orotidine 5'-phosphate. Orotidine 5'-phosphate + Diphosphate <=> Orotate + 5-Phospho-alpha-D-ribose 1-diphosphate (R01870, EC 2.4.2.10). Catalysed by uridine monophosphate synthetase: r-l (125046569).
(6) Orotidine 5'-phosphate => UMP. Orotidine 5'-phosphate <=> UMP + CO2 (R00965, EC 4.1.1.23). Catalysed by uridine monophosphate synthetase: r-l.

Heme biosynthesis, bacteria, glutamyl-tRNA => coproporphyrin III => heme (module M00926, partly present)
(1) L-Glutamyl-tRNA(Glu) => (S)-4-Amino-5-oxopentanoate. Reaction R04109. No gene is listed for this step.
(2) (S)-4-Amino-5-oxopentanoate => 5-Aminolevulinate. Reaction R02272. No gene is listed for this step.
(3) 5-Aminolevulinate => Porphobilinogen. Reaction R00036 (125047496), as in step 2 of module M00868.
(4) Porphobilinogen => Hydroxymethylbilane. Reaction R00084 (l(3)02640), as in step 3 of module M00868.
(5) Hydroxymethylbilane => Uroporphyrinogen III. Reaction R03165 (125043187), as in step 4 of module M00868.
(6) Uroporphyrinogen III => Coproporphyrinogen III. Reaction R03197 (Urod), as in step 5 of module M00868.
(7) Coproporphyrinogen III => Coproporphyrin III. Coproporphyrinogen III + 3 Oxygen <=> Coproporphyrin III + 3 Hydrogen peroxide (R04178, EC 1.3.3.15). Catalysed by protoporphyrinogen/coproporphyrinogen III oxidase: Ppox.
(8) Coproporphyrin III => Fe-coproporphyrin III. Fe-coproporphyrin III + 2 H+ <=> Coproporphyrin III + Fe2+ (R11329, EC 4.99.1.9). Catalysed by protoporphyrin/coproporphyrin ferrochelatase: FeCH.
(9) Fe-coproporphyrin III => Heme. Reaction R11522. No gene is listed for this step.

NAD biosynthesis, aspartate => quinolinate => NAD (module M00115, partly present)
(1) L-Aspartate => Iminoaspartate. L-Aspartate + NAD+ <=> Iminoaspartate + NADH + H+ (R07410, EC 1.4.1.21). Catalysed by aspartate dehydrogenase: 125031540. Alternatively: L-Aspartate + NADP+ <=> Iminoaspartate + NADPH + H+ (R07407, EC 1.4.1.21). Catalysed by aspartate dehydrogenase: 125031540.
(2) Iminoaspartate => Quinolinate. Reaction R04292. No gene is listed for this step.
(3) Quinolinate => Nicotinate D-ribonucleotide. Reaction R03348. No gene is listed for this step.
(4) Nicotinate D-ribonucleotide => Deamino-NAD+. Reaction R03005 (Nmnat), as in step 8 of module M00912.
(5) Deamino-NAD+ => NAD+. Reaction R00257 (125024575, Nadsyn), as in step 9 of module M00912.

Lipoic acid biosynthesis, plants and bacteria, octanoyl-ACP => dihydrolipoyl-E2/H (module M00881, partly present)
(1) Octanoyl-[acp] => [Lipoyl-carrier protein E2]-N6-octanoyl-L-lysine. Octanoyl-[acp] + Lipoyl-carrier protein E2 <=> [Lipoyl-carrier protein E2]-N6-octanoyl-L-lysine + Acyl-carrier protein (R12427, EC 2.3.1.181). Catalysed by lipoyltransferase 1: Lipt1.
(2) [Lipoyl-carrier protein E2]-N6-octanoyl-L-lysine => Enzyme N6-(dihydrolipoyl)lysine. [Lipoyl-carrier protein E2]-N6-octanoyl-L-lysine + [Fe-S] cluster scaffold protein carrying a [4Fe-4S]2+ cluster + 2 S-Adenosyl-L-methionine + 2 Reduced [2Fe-2S] ferredoxin + 8 H+ <=> Enzyme N6-(dihydrolipoyl)lysine + [Fe-S] cluster scaffold protein + 2 Hydrogen sulfide + 4 Fe2+ + 2 L-Methionine + 2 5'-Deoxyadenosine + 2 Oxidized [2Fe-2S] ferredoxin (R12423, EC 2.8.1.8). Catalysed by lipoyl synthase: Las.
(3) From the substrate of step 1: Octanoyl-[acp] => [Glycine cleavage system H]-N6-octanoyl-L-lysine. Reaction R12428 (Lipt2), as in step 1 of module M00883.
(4) [Glycine cleavage system H]-N6-octanoyl-L-lysine => Dihydrolipoylprotein. Reaction R12424 (Las), as in step 2 of module M00883.

Further reactions
  L-Glutamate => L-Glutamyl-tRNA(Glu). tRNA(Glu) + L-Glutamate + ATP <=> L-Glutamyl-tRNA(Glu) + Diphosphate + AMP (R05578, EC 6.1.1.17). Catalysed by glutamyl-tRNA synthetase: GluRS-m (125040664); bifunctional glutamyl/prolyl-tRNA synthetase: GluProRS (125027904).
  Malonyl-[acp] methyl ester => 3-Ketoglutaryl-[acp] methyl ester. Malonyl-[acp] methyl ester + Malonyl-[acyl-carrier protein] <=> 3-Ketoglutaryl-[acp] methyl ester + CO2 + Acyl-carrier protein (R10115, EC 2.3.1.179). Catalysed by 3-oxoacyl-[acyl-carrier-protein] synthase II: 125027301.
  3-Ketoglutaryl-[acp] methyl ester => 3-Hydroxyglutaryl-[acp] methyl ester. 3-Ketoglutaryl-[acp] methyl ester + NADPH + H+ <=> 3-Hydroxyglutaryl-[acp] methyl ester + NADP+ (R10116, EC 1.1.1.100). Catalysed by 3-oxoacyl-[acyl-carrier protein] reductase: 125037840.
  Glutaryl-[acp] methyl ester => 3-Ketopimeloyl-[acp] methyl ester. Glutaryl-[acp] methyl ester + Malonyl-[acyl-carrier protein] <=> 3-Ketopimeloyl-[acp] methyl ester + CO2 + Acyl-carrier protein (R10119, EC 2.3.1.179). Catalysed by 3-oxoacyl-[acyl-carrier-protein] synthase II: 125027301.
  3-Ketopimeloyl-[acp] methyl ester => 3-Hydroxypimeloyl-[acp] methyl ester. 3-Ketopimeloyl-[acp] methyl ester + NADPH + H+ <=> 3-Hydroxypimeloyl-[acp] methyl ester + NADP+ (R10120, EC 1.1.1.100). Catalysed by 3-oxoacyl-[acyl-carrier protein] reductase: 125037840.
  Riboflavin => FMN. ATP + Riboflavin <=> ADP + FMN (R00549, EC 2.7.1.26). Catalysed by riboflavin kinase: Rfk (125046592).
  FMN => FAD. ATP + FMN <=> Diphosphate + FAD (R00161, EC 2.7.7.2). Catalysed by FAD synthetase: 125027053, 125040159.
  5-Methoxy-2-methyl-3-(all-trans-polyprenyl)benzene-1,4-diol => 3-Demethylubiquinol. 5-Methoxy-2-methyl-3-(all-trans-polyprenyl)benzene-1,4-diol + Reduced acceptor + Oxygen <=> 3-Demethylubiquinol + Acceptor + H2O (R12067, EC 1.14.99.60). Catalysed by 3-demethoxyubiquinol 3-hydroxylase: Coq7.
  Cob(II)yrinate a,c diamide => Adenosyl cobyrinate a,c diamide. 2 ATP + 2 Cob(II)yrinate a,c diamide + [Reduced NADPH---hemoprotein reductase] <=> 2 Triphosphate + 2 Adenosyl cobyrinate a,c diamide + [Oxidized NADPH---hemoprotein reductase] (R12184, EC 2.5.1.17). Catalysed by cob(I)alamin adenosyltransferase: 125043235.
  D-Fructose 6-phosphate => D-Mannose 6-phosphate. D-Mannose 6-phosphate <=> D-Fructose 6-phosphate (R00772, EC 5.3.1.8). Catalysed by mannose-6-phosphate isomerase: Mpi (125041382).
  D-Mannose 1-phosphate => GDP-mannose. GTP + D-Mannose 1-phosphate <=> Diphosphate + GDP-mannose (R00885, EC 2.7.7.13). Catalysed by mannose-1-phosphate guanylyltransferase: Gmppa (125029415), Gmppb (125045488).
  Dihydropteroate => Dihydrofolate. ATP + Dihydropteroate + L-Glutamate <=> ADP + Orthophosphate + Dihydrofolate (R02237, EC 6.3.2.17). Catalysed by folylpolyglutamate synthase: 125025162.
  Dihydrofolate <=> Tetrahydrofolate. Tetrahydrofolate + NAD+ <=> Dihydrofolate + NADH + H+ (R00936, EC 1.5.1.3). Catalysed by dihydrofolate reductase: Dhfr (125041753).
  Dihydrofolate <=> Tetrahydrofolate. Tetrahydrofolate + NADP+ <=> Dihydrofolate + NADPH + H+ (R00939, EC 1.5.1.3). Catalysed by dihydrofolate reductase: Dhfr.
  2-Oxo-3-hydroxy-4-phosphobutanoate <=> O-Phospho-4-hydroxy-L-threonine. O-Phospho-4-hydroxy-L-threonine + 2-Oxoglutarate <=> 2-Oxo-3-hydroxy-4-phosphobutanoate + L-Glutamate (R05085, EC 2.6.1.52). Catalysed by phosphoserine aminotransferase: 125039006.
  Pyridoxine phosphate => Pyridoxal phosphate. Pyridoxine phosphate + Oxygen <=> Hydrogen peroxide + Pyridoxal phosphate (R00278, EC 1.4.3.5). Catalysed by pyridoxamine 5'-phosphate oxidase: 125030583.
  (R)-4'-Phosphopantothenoyl-L-cysteine => Pantetheine 4'-phosphate. (R)-4'-Phosphopantothenoyl-L-cysteine <=> Pantetheine 4'-phosphate + CO2 (R03269, EC 4.1.1.36). Catalysed by phosphopantothenoylcysteine decarboxylase: 125045204.
  Pantetheine 4'-phosphate => Dephospho-CoA. ATP + Pantetheine 4'-phosphate <=> Diphosphate + Dephospho-CoA (R03035, EC 2.7.7.3). Catalysed by phosphopantetheine adenylyltransferase / dephospho-CoA kinase: Ppat-Dpck (125037402).
  Thiamin monophosphate => Thiamine. Thiamin monophosphate + H2O <=> Thiamine + Orthophosphate (R02135, EC 3.1.3.1). Catalysed by alkaline phosphatase: 125032970, 125034326, 125034860, 125035263, 125035757, 125036499, 125043861.
  Thiamine => Thiamin diphosphate. ATP + Thiamine <=> AMP + Thiamin diphosphate (R00619, EC 2.7.6.2). Catalysed by thiamine pyrophosphokinase: 125025416.
  L-Valine <=> 3-Methyl-2-oxobutanoic acid. L-Valine + 2-Oxoglutarate <=> 3-Methyl-2-oxobutanoic acid + L-Glutamate (R01214, EC 2.6.1.42). Catalysed by branched-chain amino acid aminotransferase: Bcat (125035155).
  D-4'-Phosphopantothenate => (R)-4'-Phosphopantothenoyl-L-cysteine. ATP + D-4'-Phosphopantothenate + L-Cysteine <=> AMP + Diphosphate + (R)-4'-Phosphopantothenoyl-L-cysteine (R04230, EC 6.3.2.51). Catalysed by phosphopantothenate---cysteine ligase (ATP): Ppcs (125045588).
  Dephospho-CoA => CoA. ATP + Dephospho-CoA <=> ADP + CoA (R00130, EC 2.7.1.24). Catalysed by phosphopantetheine adenylyltransferase / dephospho-CoA kinase: Ppat-Dpck.
  3-Aminopropanal => beta-Alanine. 3-Aminopropanal + NAD+ + H2O <=> beta-Alanine + NADH + H+ (R00904, EC 1.2.1.3). Catalysed by aldehyde dehydrogenase (NAD+): Aldh (125029622), 125030608, 125045456.
  7,8-Dihydroneopterin 3'-triphosphate => 7,8-Dihydroneopterin. 7,8-Dihydroneopterin 3'-triphosphate + 3 H2O <=> 7,8-Dihydroneopterin + 3 Orthophosphate (R04620, EC 3.1.3.1). Catalysed by alkaline phosphatase: 125032970, 125034326, 125034860, 125035263, 125035757, 125036499, 125043861.
  Phylloquinol => Vitamin K1 epoxide. Gla protein + Vitamin K1 epoxide + H2O <=> Gla protein precursor + Phylloquinol + CO2 + Oxygen (R05144, EC 4.1.1.90). Catalysed by vitamin K-dependent gamma-carboxylase: 125042198.
  Vitamin K1 epoxide => Phylloquinone. Phylloquinone + Oxidized dithiothreitol + H2O <=> Vitamin K1 epoxide + Dithiothreitol (R03511, EC 1.17.4.4). Catalysed by vitamin-K-epoxide reductase (warfarin-sensitive): Vkor (125025702).
  Heme => Heme O. Heme + H2O + trans,trans-Farnesyl diphosphate <=> Heme O + Diphosphate (R07411, EC 2.5.1.141). Catalysed by heme o synthase: Cox10 (125028830).
  Heme O => Heme A. Heme O + H2O + 2 Acceptor <=> Heme A + 2 Reduced acceptor (R07412, EC 1.17.99.9). Catalysed by heme a synthase: 125037517.
  GTP => 7,8-Dihydroneopterin 3'-triphosphate. GTP + H2O <=> 7,8-Dihydroneopterin 3'-triphosphate + Formate (R00424, EC 3.5.4.16). Catalysed by GTP cyclohydrolase IA: 125031697, 125031760.
  7,8-Dihydroneopterin 3'-triphosphate => 6-Pyruvoyltetrahydropterin. 7,8-Dihydroneopterin 3'-triphosphate <=> 6-Pyruvoyltetrahydropterin + Triphosphate (R04286, EC 4.2.3.12). Catalysed by 6-pyruvoyltetrahydropterin/6-carboxytetrahydropterin synthase: purple (125045502).
  6-Pyruvoyltetrahydropterin => Tetrahydrobiopterin. Tetrahydrobiopterin + 2 NADP+ <=> 6-Pyruvoyltetrahydropterin + 2 NADPH + 2 H+ (R08208, EC 1.1.1.153). Catalysed by sepiapterin reductase: 125046720.
  Menaquinol => 2,3-Epoxymenaquinone. 2,3-Epoxymenaquinone + Gla protein + H2O <=> Menaquinol + Gla protein precursor + CO2 + Oxygen (R09991, EC 4.1.1.90). Catalysed by vitamin K-dependent gamma-carboxylase: 125042198.
  2,3-Epoxymenaquinone => Menaquinone. 2,3-Epoxymenaquinone + Dithiothreitol <=> Menaquinone + Oxidized dithiothreitol + H2O (R09992, EC 1.17.4.4). Catalysed by vitamin-K-epoxide reductase (warfarin-sensitive): Vkor.
  NAD+ => NADP+. ATP + NAD+ <=> ADP + NADP+ (R00104, EC 2.7.1.23). Catalysed by NAD+ kinase: 125043533, Nadk2 (125044192).
  Dihydrofolate <=> Folate. Dihydrofolate + NAD+ <=> Folate + NADH + H+ (R02235, EC 1.5.1.3). Catalysed by dihydrofolate reductase: Dhfr.
  Folate => Tetrahydrofolate. Tetrahydrofolate + 2 NAD+ <=> Folate + 2 NADH + 2 H+ (R00937, EC 1.5.1.3). Catalysed by dihydrofolate reductase: Dhfr.
  Tetrahydrofolate <=> THF-L-glutamate. ATP + Tetrahydrofolate + L-Glutamate <=> ADP + Orthophosphate + THF-L-glutamate (R00942, EC 6.3.2.17). Catalysed by folylpolyglutamate synthase: 125025162.
  Folate => Tetrahydrofolate. Tetrahydrofolate + 2 NADP+ <=> Folate + 2 NADPH + 2 H+ (R00940, EC 1.5.1.3). Catalysed by dihydrofolate reductase: Dhfr.
  Dihydrofolate <=> Folate. Dihydrofolate + NADP+ <=> Folate + NADPH + H+ (R02236, EC 1.5.1.3). Catalysed by dihydrofolate reductase: Dhfr.
  Enzyme N6-(dihydrolipoyl)lysine <=> Enzyme N6-(lipoyl)lysine. Enzyme N6-(dihydrolipoyl)lysine + NAD+ <=> Enzyme N6-(lipoyl)lysine + NADH + H+ (R07618, EC 1.8.1.4). Catalysed by dihydrolipoyl dehydrogenase: 125044362.
  beta-Carotene => Retinal. beta-Carotene + Oxygen <=> 2 Retinal (R00032, EC 1.13.11.63). Catalysed by beta-carotene 15,15'-dioxygenase: 125046915.
  Pyridoxal <=> Pyridoxal phosphate. Pyridoxal phosphate + H2O <=> Pyridoxal + Orthophosphate (R00173, EC 3.1.3.74). Catalysed by pyridoxal phosphate phosphatase PHOSPHO2: 125037492.
  Pyridoxal <=> Pyridoxal phosphate. ATP + Pyridoxal <=> ADP + Pyridoxal phosphate (R00174, EC 2.7.1.35). Catalysed by pyridoxine kinase: 125036544.
  L-Methionine => S-Adenosyl-L-methionine. Orthophosphate + Diphosphate + S-Adenosyl-L-methionine <=> ATP + L-Methionine + H2O (R00177, EC 2.5.1.6). Catalysed by S-adenosylmethionine synthetase: 125025543, 125032088, 125032441.
  Nicotinate => Nicotinate D-ribonucleotide. Nicotinate D-ribonucleotide + Diphosphate + ADP + Orthophosphate <=> Nicotinate + 5-Phospho-alpha-D-ribose 1-diphosphate + ATP + H2O + H+ (R01724, EC 6.3.4.21). Catalysed by nicotinate phosphoribosyltransferase: Naprt (125030709).
  Cob(I)alamin => Cobamide coenzyme. ATP + Cob(I)alamin <=> Triphosphate + Cobamide coenzyme (R01492, EC 2.5.1.17). Catalysed by cob(I)alamin adenosyltransferase: 125043235.
  Biopterin => Tetrahydrobiopterin. Tetrahydrobiopterin + 2 NADP+ <=> Biopterin + 2 NADPH + 2 H+ (R01812, EC 1.5.1.33). Catalysed by pteridine reductase: 125037841.
  Pyridoxine <=> Pyridoxine phosphate. ATP + Pyridoxine <=> ADP + Pyridoxine phosphate (R01909, EC 2.7.1.35). Catalysed by pyridoxine kinase: 125036544.
  Pyridoxine <=> Pyridoxine phosphate. Pyridoxine + Orthophosphate <=> Pyridoxine phosphate + H2O (R01911, EC 3.1.3.74). Catalysed by pyridoxal phosphate phosphatase PHOSPHO2: 125037492.
  Retinol <=> Retinal. Retinol + NAD+ <=> Retinal + NADH + H+ (R02124, EC 1.1.1.105). Catalysed by all-trans-retinol dehydrogenase (NAD+): 125027371, 125032787, 125032955, 125038549, 125041919.
  3-(4-Hydroxyphenyl)pyruvate => Homogentisate. 3-(4-Hydroxyphenyl)pyruvate + Oxygen <=> Homogentisate + CO2 (R02521, EC 1.13.11.27). Catalysed by 4-hydroxyphenylpyruvate dioxygenase: 125036097.
  L-Cysteine => [Enzyme]-S-sulfanylcysteine. [Enzyme]-cysteine + L-Cysteine <=> [Enzyme]-S-sulfanylcysteine + L-Alanine (R07460, EC 2.8.1.7). Catalysed by cysteine desulfurase: Nfs1 (125033393).
  Retinol <=> Retinal. Retinol + NADP+ <=> Retinal + NADPH + H+ (R08379, EC 1.1.1.300). Catalysed by retinol dehydrogenase 12: 125025642, 125027028, 125029991, 125030550, 125030805, 125033181, 125046062.
  Biopterin => 7,8-Dihydrobiopterin. 7,8-Dihydrobiopterin + NADP+ <=> Biopterin + NADPH + H+ (R12644, EC 1.5.1.33). Catalysed by pteridine reductase: 125037841.
  7,8-Dihydrobiopterin => Tetrahydrobiopterin. Tetrahydrobiopterin + NADP+ <=> 7,8-Dihydrobiopterin + NADPH + H+ (R11765, EC 1.5.1.3, 1.5.1.33). Catalysed by dihydrofolate reductase: Dhfr; pteridine reductase: 125037841.
  THF-polyglutamate <=> THF-polyglutamate. ATP + THF-polyglutamate(n) + L-Glutamate <=> ADP + Orthophosphate + THF-polyglutamate(n+1) (R04241, EC 6.3.2.17). Catalysed by folylpolyglutamate synthase: 125025162.
  THF-polyglutamate => Tetrahydrofolate. THF-polyglutamate + (n-1) H2O <=> Tetrahydrofolate + (n-1) L-Glutamate (R04242, EC 3.4.19.9). Catalysed by gamma-glutamyl hydrolase: 125025917, 125025961, 125043893, 125043961.

Modules complete in this genome
  Ubiquinone biosynthesis, eukaryotes, 4-hydroxybenzoate + polyprenyl-PP => ubiquinone (M00128)
  Adenine ribonucleotide biosynthesis, IMP => ADP,ATP (M00049)
  Pyrimidine ribonucleotide biosynthesis, UMP => UDP/UTP,CDP/CTP (M00052)
  C1-unit interconversion, eukaryotes (M00141)
  Glutathione biosynthesis, glutamate => glutathione (M00118)
  Heme biosynthesis, animals and fungi, glycine => heme (M00868)
  Tetrahydrobiopterin biosynthesis, GTP => BH4 (M00842)
  Lipoic acid biosynthesis, eukaryotes, octanoyl-ACP => dihydrolipoyl-H (M00882)
  Lipoic acid biosynthesis, animals and bacteria, octanoyl-ACP => dihydrolipoyl-H => dihydrolipoyl-E2 (M00883)
  Molybdenum cofactor biosynthesis, GTP => molybdenum cofactor (M00880)
